Path2Models BMID000000140642: Polycyclic aromatic hydrocarbon degradation
Organism: Rothia dentocariosa (strain ATCC 17931 / CDC X599 / XDIA)
4 reactions and 1 gene.
The model assigns no subsystems; reactions are grouped by the KEGG pathway of their KEGG reaction, so a group may be only a fragment of its pathway. Arrows are two-way because the pipeline did not curate directions.

1. R05657 (MNXR59905_i), EC 2.1.1.-
   1-phenanthrol + CH3-R <-> L-argininium(1+) + 1-methoxyphenanthrene  (intracellular)
   Genes: HMPREF0733_RS09130

2. R09180 (MNXR61052_i), EC 2.1.1.-
   CH3-R + 1-Hydroxy-6-methoxypyrene <-> 1,6-Dimethoxypyrene + L-argininium(1+)  (intracellular)
   Genes: HMPREF0733_RS09130

3. R09177 (MNXR18659_i), EC 2.1.1.-
   H(+) + S-adenosyl-L-homocysteine + 1-Methoxypyrene <-> S-adenosyl-L-methionine + 1-Hydroxypyrene  (intracellular)
   Genes: HMPREF0733_RS09130

4. Protocatechuate:oxygen 3,4-oxidoreductase (decyclizing) (MNXR4119_i), EC 1.13.11.3
   2 H(+) + 3-carboxy-cis,cis-muconate(3-) <-> 3,4-dihydroxybenzoate + dioxygen  (intracellular)